AGORA2 Salmonella enterica subsp enterica serovar Saintpaul str SARA23: Butanoate metabolism
Organism: Salmonella enterica subsp enterica serovar Saintpaul str SARA23
11 reactions and 12 genes.

1. (S)-3-Hydroxybutanoyl-coa[c] 3-epimerase, EC 5.1.2.3
   (S)-3-hydroxybutanoyl-CoA(4-) <-> (R)-3-hydroxybutanoyl-CoA(4-)  (cytosol)
   Genes: (SESPA_RS20045 or SESPA_RS27090) or (SESPA_RS20045 or SESPA_RS27090)

2. (R)-3-Hydroxybutanoate:NAD+ oxidoreductase, EC 1.1.1.30
   (R)-3-hydroxybutyrate + NAD+ <-> Acetoacetate + H+ + NADH  (cytosol)
   Genes: SESPA_RS22050

3. Acetyl-CoA:acetoacetyl-CoA transferase, reversible, EC 2.8.3.8
   Acetoacetyl-CoA + Acetate <-> Acetoacetate + Acetyl-CoA  (cytosol)
   Genes: SESPA_RS15195 and SESPA_RS15195

4. acetyl-CoA: 4-hydroxybutanoate CoA transferase, EC 2.8.3.-
   4-Hydroxybutanoate + Acetyl-CoA <-> 4-Hydroxybutyryl-CoA + Acetate  (cytosol)
   Genes: SESPA_RS22995

5. Acetyl-CoA:butyrate-CoA transferase, reversible, EC 2.8.3.8
   Acetate + Butanoyl-CoA <-> Acetyl-CoA + Butyrate  (cytosol)
   Genes: SESPA_RS15195 and SESPA_RS15195

6. Glutaconyl-1-CoA carboxy-lyase
   Glutaconoyl-CoA <-> crotonoyl-CoA(4-) + CO2  (cytosol)
   Genes: WP_001180856.1

7. acyl-CoA dehydrogenase (butanoyl-CoA), EC 1.3.8.1
   crotonoyl-CoA(4-) + H+ + NADH <-> Butanoyl-CoA + NAD+  (cytosol)
   Genes: SESPA_RS05185

8. glutaryl-CoA dehydrogenase, EC 1.3.8.6
   FAD + glutaryl-CoA(5-) + H+ -> crotonoyl-CoA(4-) + CO2 + FADH2  (cytosol)

9. Hydroxymethylglutaryl-CoA lyase, EC 4.1.3.4
   Hydroxymethylglutaryl-CoA -> Acetoacetate + Acetyl-CoA  (cytosol)
   Genes: SESPA_RS23005

10. succinate-semialdehyde dehydrogenase (NAD), reversible, EC 1.2.1.16, 1.2.1.24
   H2O + NAD+ + Succinic semialdehyde <-> 2 H+ + NADH + Succinate  (cytosol)
   Genes: (SESPA_RS15955 or SESPA_RS08590) or WP_000450729.1

11. succinate-semialdehyde dehydrogenase (NADP), reversible, EC 1.2.1.16
   H2O + NADP+ + Succinic semialdehyde <-> 2 H+ + NADPH + Succinate  (cytosol)
   Genes: SESPA_RS21450